AGORA2 Cutibacterium acnes HL060PA1: Heme synthesis
Organism: Cutibacterium acnes HL060PA1
10 reactions and 11 genes.

1. glutamate-1-semialdehyde aminotransferase (G1SAT), EC 5.4.3.8
   L-Glutamate 1-semialdehyde <=> 5-Amino-4-oxopentanoate  (cytosol)
   Genes: HMPREF9582_RS06510
   MetaNetX MNXR2422

2. Porphobilinogen Synthase (PPBNGS), EC 4.2.1.24
   2 5-Amino-4-oxopentanoate => 2 H2O + H+ + Porphobilinogen  (cytosol)
   Genes: HMPREF9582_RS06505
   Rhea 24067; KEGG R00036; MetaNetX MNXR103095

3. Hydroxymethylbilane Synthase (HMBS), EC 2.5.1.61, 4.3.1.8
   H2O + 4 Porphobilinogen => Hydroxymethylbilane + 4 Ammonium  (cytosol)
   Genes: HMPREF9582_RS06495
   Rhea 13188; KEGG R00084; MetaNetX MNXR100658

4. Uroporphyrinogen-Iii Synthase (UPP3S), EC 4.2.1.75
   Hydroxymethylbilane => H2O + Uroporphyrinogen III  (cytosol)
   Genes: HMPREF9582_RS06420 or HMPREF9582_RS06500
   KEGG R03165; MetaNetX MNXR105139

5. Uroporphyrinogen Decarboxylase (Uroporphyrinogen Iii) (UPPDC1), EC 4.1.1.37
   4 H+ + Uroporphyrinogen III => 4 CO2 + Coproporphyrinogen III  (cytosol)
   Genes: HMPREF9582_RS06485
   KEGG R03197; MetaNetX MNXR105140

6. Coproporphyrinogen Oxidase (O2 Required) (CPPPGO), EC 1.3.3.3
   Coproporphyrinogen III + 2 H+ + O2 => 2 CO2 + 2 H2O + Protoporphyrinogen IX  (cytosol)
   Genes: HMPREF9582_RS02360
   Rhea 18260; KEGG R03220; MetaNetX MNXR96880

7. protoporphyrin hydrolase (PPPH), EC 1.3.3.4
   3 O2 + 2 Protoporphyrinogen IX => 6 H2O + 2 Protoporphyrin  (cytosol)
   Genes: HMPREF9582_RS08775 or HMPREF9582_RS06490
   MetaNetX MNXR69777

8. Ferrochelatase, Cytosol (FCLTc)
   Fe2+ + Protoporphyrin => 2 H+ + Protoheme  (cytosol)
   Genes: HMPREF9582_RS06475
   MetaNetX MNXR70157

9. Heme O synthase (HEMEOS), EC 2.5.1.-
   Farnesyl diphosphate + H2O + Protoheme => Heme O + Diphosphate  (cytosol)
   Genes: HMPREF9582_RS09995
   MetaNetX MNXR83103

10. uroporphyrinogen decarboxylase (uroporphyrinogen I) (UPPDC2b), EC 4.1.1.37
   UroporphyrinogenI + 4 H+ => 4 CO2 + Coproporphyrinogen I  (cytosol)
   Genes: HMPREF9582_RS06485
   MetaNetX MNXR5289